Eggerthella_lenta_ATCC_25559 (turnbaughlab/2022_Elenta_metabolicReconstructions): Pyrimidine synthesis
Organism: Eggerthella lenta
9 reactions and 42 genes.

1. Carbamoyl-Phosphate Synthase (Glutamine-Hydrolysing), EC 6.3.5.5
   2 ATP + L-glutamine + Water + Bicarbonate -> 2 ADP + Carbamoyl phosphate + L-glutamate + 2 proton + hydrogenphosphate  (cytosol)
   Genes: (Eggerthella_lenta_ATCC25559.CDS.140 or Eggerthella_lenta_ATCC25559.CDS.140_CDS) and (Eggerthella_lenta_ATCC25559.CDS.141_CDS or Eggerthella_lenta_ATCC25559.CDS.141)

2. aspartate carbamoyltransferase, EC 2.1.3.2
   L-aspartate + Carbamoyl phosphate -> N-Carbamoyl-L-aspartate + proton + hydrogenphosphate  (cytosol)
   Genes: (Eggerthella_lenta_ATCC25559.CDS.135 or Eggerthella_lenta_ATCC25559.CDS.135_CDS) or (Eggerthella_lenta_ATCC25559.CDS.3120_CDS or Eggerthella_lenta_ATCC25559.CDS.3382_CDS or Eggerthella_lenta_ATCC25559.CDS.3113_CDS or Eggerthella_lenta_ATCC25559.CDS.3113 or Eggerthella_lenta_ATCC25559.CDS.3120 or Eggerthella_lenta_ATCC25559.CDS.1358_CDS or Eggerthella_lenta_ATCC25559.CDS.3404 or Eggerthella_lenta_ATCC25559.CDS.1358 or Eggerthella_lenta_ATCC25559.CDS.3382 or Eggerthella_lenta_ATCC25559.CDS.3404_CDS)

3. Dihydroorotase, EC 3.5.2.3
   (S)-dihydroorotate + Water <-> N-Carbamoyl-L-aspartate + proton  (cytosol)
   Genes: Eggerthella_lenta_ATCC25559.CDS.136_CDS or Eggerthella_lenta_ATCC25559.CDS.136

4. CTP Synthase (Glutamine), EC 6.3.4.2
   ATP + L-glutamine + Water + UTP -> ADP + CTP + L-glutamate + 2 proton + hydrogenphosphate  (cytosol)
   Genes: (Eggerthella_lenta_ATCC25559.CDS.1449 or Eggerthella_lenta_ATCC25559.CDS.1449_CDS) or (Eggerthella_lenta_ATCC25559.CDS.1767_CDS or Eggerthella_lenta_ATCC25559.CDS.1767)

5. dihydoorotic acid dehydrogenase (quinone8)
   (S)-dihydroorotate + Ubiquinone-8 -> Orotate + Ubiquinol-8  (cytosol)
   Genes: (Eggerthella_lenta_ATCC25559.CDS.147_CDS or Eggerthella_lenta_ATCC25559.CDS.147) and (Eggerthella_lenta_ATCC25559.CDS.148 or Eggerthella_lenta_ATCC25559.CDS.148_CDS)

6. Orotidine-5-phosphate pyrophosphate phosphoribosyltransferase
   Orotate + 5-Phospho-alpha-D-ribose 1-diphosphate -> Orotidine 5-phosphate + Diphosphate  (cytosol)
   Genes: (Eggerthella_lenta_ATCC25559.CDS.838_CDS or Eggerthella_lenta_ATCC25559.CDS.838) or (Eggerthella_lenta_ATCC25559.CDS.832 or Eggerthella_lenta_ATCC25559.CDS.832_CDS or Eggerthella_lenta_ATCC25559.CDS.2773_CDS or Eggerthella_lenta_ATCC25559.CDS.2773)

7. Orotidine-5-Phosphate Decarboxylase, EC 4.1.1.23
   proton + Orotidine 5-phosphate -> carbon dioxide + UMP  (cytosol)
   Genes: Eggerthella_lenta_ATCC25559.CDS.149 or Eggerthella_lenta_ATCC25559.CDS.149_CDS

8. dihydroorotic acid (menaquinone-8)
   (S)-dihydroorotate + Menaquinone 8 -> Menaquinol 8 + Orotate  (cytosol)
   Genes: (Eggerthella_lenta_ATCC25559.CDS.148_CDS or Eggerthella_lenta_ATCC25559.CDS.148) and (Eggerthella_lenta_ATCC25559.CDS.147 or Eggerthella_lenta_ATCC25559.CDS.147_CDS)

9. yUMP synthetase
   alpha-D-Ribose 5-phosphate + uracil <-> Water + Pseudouridine 5-phosphate  (cytosol)
   Genes: ((Eggerthella_lenta_ATCC25559.CDS.2092_CDS or Eggerthella_lenta_ATCC25559.CDS.2092) and (Eggerthella_lenta_ATCC25559.CDS.3075 or Eggerthella_lenta_ATCC25559.CDS.3075_CDS)) or unknown genes and (Eggerthella_lenta_ATCC25559.CDS.370 or Eggerthella_lenta_ATCC25559.CDS.370_CDS) and unknown gene and (Eggerthella_lenta_ATCC25559.CDS.258 or Eggerthella_lenta_ATCC25559.CDS.258_CDS))

Genes: Eggerthella_lenta_ATCC25559.CDS.135, Eggerthella_lenta_ATCC25559.CDS.135_CDS, Eggerthella_lenta_ATCC25559.CDS.3120_CDS, Eggerthella_lenta_ATCC25559.CDS.3382_CDS, Eggerthella_lenta_ATCC25559.CDS.3113_CDS, Eggerthella_lenta_ATCC25559.CDS.3113, Eggerthella_lenta_ATCC25559.CDS.3120, Eggerthella_lenta_ATCC25559.CDS.1358_CDS, Eggerthella_lenta_ATCC25559.CDS.3404, Eggerthella_lenta_ATCC25559.CDS.1358, Eggerthella_lenta_ATCC25559.CDS.3382, Eggerthella_lenta_ATCC25559.CDS.3404_CDS, Eggerthella_lenta_ATCC25559.CDS.140, Eggerthella_lenta_ATCC25559.CDS.140_CDS, Eggerthella_lenta_ATCC25559.CDS.141_CDS, Eggerthella_lenta_ATCC25559.CDS.141, Eggerthella_lenta_ATCC25559.CDS.1449, Eggerthella_lenta_ATCC25559.CDS.1449_CDS, Eggerthella_lenta_ATCC25559.CDS.1767_CDS, Eggerthella_lenta_ATCC25559.CDS.1767, Eggerthella_lenta_ATCC25559.CDS.147_CDS, Eggerthella_lenta_ATCC25559.CDS.147, Eggerthella_lenta_ATCC25559.CDS.148, Eggerthella_lenta_ATCC25559.CDS.148_CDS, Eggerthella_lenta_ATCC25559.CDS.136_CDS, Eggerthella_lenta_ATCC25559.CDS.136, Eggerthella_lenta_ATCC25559.CDS.149, Eggerthella_lenta_ATCC25559.CDS.149_CDS, Eggerthella_lenta_ATCC25559.CDS.838_CDS, Eggerthella_lenta_ATCC25559.CDS.838, Eggerthella_lenta_ATCC25559.CDS.832, Eggerthella_lenta_ATCC25559.CDS.832_CDS, Eggerthella_lenta_ATCC25559.CDS.2773_CDS, Eggerthella_lenta_ATCC25559.CDS.2773, Eggerthella_lenta_ATCC25559.CDS.2092_CDS, Eggerthella_lenta_ATCC25559.CDS.2092, Eggerthella_lenta_ATCC25559.CDS.3075, Eggerthella_lenta_ATCC25559.CDS.3075_CDS, Eggerthella_lenta_ATCC25559.CDS.370, Eggerthella_lenta_ATCC25559.CDS.370_CDS, Eggerthella_lenta_ATCC25559.CDS.258, Eggerthella_lenta_ATCC25559.CDS.258_CDS